Carbon fixation pathways in prokaryotes - Streptomyces malaysiensis subsp. malaysiensis CGMCC0516
KEGG pathway sauo00720
Organism: Streptomyces malaysiensis subsp. malaysiensis CGMCC0516 (Prokaryotes > Bacteria > Actinomycetota > Streptomyces)
The steps and any description are KEGG's general ones. This genome's genes are matched to them by orthology.
Only part of this genome's gene assignments is listed here.
Class: Metabolism > Energy metabolism

[Phosphate acetyltransferase-acetate kinase pathway, acetyl-CoA => acetate (module M00579, complete in this genome)]
1. Acetyl-CoA <=> Acetyl phosphate. Acetyl-CoA + Orthophosphate <=> CoA + Acetyl phosphate (R00230, EC 2.3.1.8). Catalysed by phosphate acetyltransferase: BV401_30665.
2. Acetyl phosphate <=> Acetate. ATP + Acetate <=> ADP + Acetyl phosphate (R00315, EC 2.7.2.1). Catalysed by acetate kinase: BV401_30660.

[Reductive citrate cycle (Arnon-Buchanan cycle) (module M00173, partly present)]
1. Acetyl-CoA => Pyruvate. 2 Reduced ferredoxin + Acetyl-CoA + CO2 + 2 H+ <=> 2 Oxidized ferredoxin + Pyruvate + CoA (R01196, EC 1.2.7.11). Catalysed by 2-oxoglutarate/2-oxoacid ferredoxin oxidoreductase subunit alpha: BV401_25785; 2-oxoglutarate/2-oxoacid ferredoxin oxidoreductase subunit beta: BV401_25780.
2. Pyruvate => Phosphoenolpyruvate. ATP + Pyruvate + Orthophosphate <=> AMP + Phosphoenolpyruvate + Diphosphate (R00206, EC 2.7.9.1). Catalysed by pyruvate, orthophosphate dikinase: BV401_16020.
3. Phosphoenolpyruvate => Oxaloacetate. Orthophosphate + Oxaloacetate <=> H2O + Phosphoenolpyruvate + CO2 (R00345, EC 4.1.1.31). Catalysed by phosphoenolpyruvate carboxylase: BV401_27585.
- Alternative to steps 2-3: Pyruvate => Oxaloacetate. ATP + Pyruvate + HCO3- <=> ADP + Orthophosphate + Oxaloacetate (R00344, EC 6.4.1.1). Catalysed by pyruvate carboxylase: BV401_04930.
4. Oxaloacetate => (S)-Malate. (S)-Malate + NAD+ <=> Oxaloacetate + NADH + H+ (R00342, EC 1.1.1.37). Catalysed by malate dehydrogenase: BV401_20145.
5. (S)-Malate <=> Fumarate. (S)-Malate <=> Fumarate + H2O (R01082, EC 4.2.1.2). Catalysed by fumarate hydratase, class I: BV401_28320; fumarate hydratase, class II: BV401_03600, fumC (BV401_04475), aspA (BV401_28300).
6. Fumarate <=> Succinate. Quinone + Succinate <=> Hydroquinone + Fumarate (R02164, EC 1.3.5.1). Catalysed by succinate dehydrogenase flavoprotein subunit: sdhA (BV401_06225), BV401_20000, BV401_29040; succinate dehydrogenase iron-sulfur subunit: BV401_06230, BV401_20005, BV401_29035; succinate dehydrogenase cytochrome b subunit: BV401_06220, BV401_19990; succinate dehydrogenase membrane anchor subunit: BV401_19995.
7. Succinate => Succinyl-CoA. ATP + Succinate + CoA <=> ADP + Orthophosphate + Succinyl-CoA (R00405, EC 6.2.1.5). Catalysed by succinyl-CoA synthetase alpha subunit: BV401_20185, BV401_34850; succinyl-CoA synthetase beta subunit: BV401_20190, BV401_34845.
8. Succinyl-CoA => 2-Oxoglutarate. 2 Reduced ferredoxin + Succinyl-CoA + CO2 + 2 H+ <=> 2 Oxidized ferredoxin + 2-Oxoglutarate + CoA (R01197, EC 1.2.7.11, 1.2.7.3). Catalysed by 2-oxoglutarate/2-oxoacid ferredoxin oxidoreductase subunit alpha: BV401_25785; 2-oxoglutarate/2-oxoacid ferredoxin oxidoreductase subunit beta: BV401_25780.
9. 2-Oxoglutarate => Isocitrate. Isocitrate + NADP+ <=> 2-Oxoglutarate + CO2 + NADPH + H+ (R00267, EC 1.1.1.42). Catalysed by isocitrate dehydrogenase: BV401_36005.
10. Isocitrate => cis-Aconitate. Isocitrate <=> cis-Aconitate + H2O (R01900, EC 4.2.1.3). Catalysed by aconitate hydratase: BV401_33245.
11. cis-Aconitate => Citrate. Citrate <=> cis-Aconitate + H2O (R01325, EC 4.2.1.3). Catalysed by aconitate hydratase: BV401_33245.
12. Citrate => (3S)-Citryl-CoA. Reaction R01322.
13. (3S)-Citryl-CoA => Oxaloacetate + Acetyl-CoA. Reaction R00354.

[Further reactions]
- (S)-Methylmalonyl-CoA => (R)-Methylmalonyl-CoA. (R)-Methylmalonyl-CoA <=> (S)-Methylmalonyl-CoA (R02765, EC 5.1.99.1). Catalysed by methylmalonyl-CoA/ethylmalonyl-CoA epimerase: BV401_30540.
- (R)-Methylmalonyl-CoA <=> Succinyl-CoA (R00833, EC 5.4.99.2). Catalysed by methylmalonyl-CoA mutase: BV401_39080, BV401_39085; methylmalonyl-CoA mutase, N-terminal domain: BV401_19955.
- Acetoacetyl-CoA => Acetyl-CoA. 2 Acetyl-CoA <=> CoA + Acetoacetyl-CoA (R00238, EC 2.3.1.9). Catalysed by acetyl-CoA C-acetyltransferase: BV401_07445, BV401_14830, BV401_19460, BV401_30545, BV401_35540, BV401_39385.
- 10-Formyltetrahydrofolate => 5,10-Methenyltetrahydrofolate. 5,10-Methenyltetrahydrofolate + H2O <=> 10-Formyltetrahydrofolate + H+ (R01655, EC 3.5.4.9). Catalysed by methylenetetrahydrofolate dehydrogenase (NADP+) / methenyltetrahydrofolate cyclohydrolase: BV401_03140, BV401_20160; methenyltetrahydrofolate cyclohydrolase: BV401_03130.
- 5,10-Methenyltetrahydrofolate => 5,10-Methylenetetrahydrofolate. 5,10-Methylenetetrahydrofolate + NADP+ <=> 5,10-Methenyltetrahydrofolate + NADPH (R01220, EC 1.5.1.5). Catalysed by methylenetetrahydrofolate dehydrogenase (NADP+) / methenyltetrahydrofolate cyclohydrolase: BV401_03140, BV401_20160.
- 5,10-Methylenetetrahydrofolate => 5-Methyltetrahydrofolate. 5-Methyltetrahydrofolate + NAD+ <=> 5,10-Methylenetetrahydrofolate + NADH + H+ (R07168, EC 1.5.1.54). Catalysed by methylenetetrahydrofolate reductase (NADH): BV401_03145, BV401_13655.
- Acetate => Acetyl-CoA. ATP + Acetate + CoA <=> AMP + Diphosphate + Acetyl-CoA (R00235, EC 6.2.1.1). Catalysed by acetyl-CoA synthetase: BV401_21845, BV401_33900, BV401_40030.

[Modules complete in this genome]
- Phosphate acetyltransferase-acetate kinase pathway, acetyl-CoA => acetate (M00579)
